Thiamine metabolism - Acetobacter pasteurianus IFO 3283-01
KEGG pathway apt00730
Organism: Acetobacter pasteurianus IFO 3283-01 (Prokaryotes > Bacteria > Alphaproteobacteria > Acetobacter)
Genes are placed on KEGG's reference pathway by orthology. The organism may not use every step.
Class: Metabolism > Metabolism of cofactors and vitamins

[Thiamine biosynthesis, prokaryotes, AIR (+ DXP/glycine) => TMP/TPP (module M00895, partly present)]
1. Sulfur-carrier protein => Adenylyl-[sulfur-carrier protein]. Reaction R07459. No gene is listed for this step.
2. Adenylyl-[sulfur-carrier protein] => Thiocarboxy-[sulfur-carrier protein]. Reaction R07461. No gene is listed for this step.
3. New starting compound: Glycine => Iminoglycine. Glycine + Oxygen <=> Iminoglycine + Hydrogen peroxide (R07463, EC 1.4.3.19). Catalysed by glycine oxidase: thiO (APA01_11000).
4. 1-Deoxy-D-xylulose 5-phosphate + Iminoglycine + Thiocarboxy-[sulfur-carrier protein] => 2-[(2R,5Z)-2-Carboxy-4-methylthiazol-5(2H)-ylidene]ethyl phosphate. 1-Deoxy-D-xylulose 5-phosphate + Iminoglycine + Thiocarboxy-[sulfur-carrier protein] <=> 2-[(2R,5Z)-2-Carboxy-4-methylthiazol-5(2H)-ylidene]ethyl phosphate + Sulfur-carrier protein + 2 H2O (R10247, EC 2.8.1.10). Catalysed by thiazole synthase: APA01_11020.
5. 2-[(2R,5Z)-2-Carboxy-4-methylthiazol-5(2H)-ylidene]ethyl phosphate => 2-(2-Carboxy-4-methylthiazol-5-yl)ethyl phosphate. Reaction R09977. No gene is listed for this step.
6. New starting compound: Aminoimidazole ribotide => 4-Amino-2-methyl-5-(phosphooxymethyl)pyrimidine. Aminoimidazole ribotide + S-Adenosyl-L-methionine <=> 4-Amino-2-methyl-5-(phosphooxymethyl)pyrimidine + 5'-Deoxyadenosine + L-Methionine + Formate + CO (R03472, EC 4.1.99.17). Catalysed by phosphomethylpyrimidine synthase: thiC (APA01_25230).
7. 4-Amino-2-methyl-5-(phosphooxymethyl)pyrimidine => 4-Amino-5-hydroxymethyl-2-methylpyrimidine diphosphate. ATP + 4-Amino-2-methyl-5-(phosphooxymethyl)pyrimidine <=> ADP + 4-Amino-5-hydroxymethyl-2-methylpyrimidine diphosphate (R04509, EC 2.7.4.7). Catalysed by hydroxymethylpyrimidine/phosphomethylpyrimidine kinase: APA01_13250.
8. 4-Amino-5-hydroxymethyl-2-methylpyrimidine diphosphate + 2-(2-Carboxy-4-methylthiazol-5-yl)ethyl phosphate => Thiamin monophosphate. 4-Amino-5-hydroxymethyl-2-methylpyrimidine diphosphate + 2-(2-Carboxy-4-methylthiazol-5-yl)ethyl phosphate <=> Thiamin monophosphate + Diphosphate + CO2 (R10712, EC 2.5.1.3). Catalysed by thiamine-phosphate pyrophosphorylase: APA01_02610, APA01_11030.
9. Thiamin monophosphate => Thiamin diphosphate. ATP + Thiamin monophosphate <=> ADP + Thiamin diphosphate (R00617, EC 2.7.4.16). Catalysed by thiamine-monophosphate kinase: APA01_12510.

[Thiamine salvage pathway, HMP/HET => TMP (module M00899, partly present)]
1. 5-(2-Hydroxyethyl)-4-methylthiazole => 4-Methyl-5-(2-phosphooxyethyl)thiazole. Reaction R04448. No gene is listed for this step.
2. New starting compound: 4-Amino-5-hydroxymethyl-2-methylpyrimidine => 4-Amino-2-methyl-5-(phosphooxymethyl)pyrimidine. ATP + 4-Amino-5-hydroxymethyl-2-methylpyrimidine <=> ADP + 4-Amino-2-methyl-5-(phosphooxymethyl)pyrimidine (R03471, EC 2.7.1.49). Catalysed by hydroxymethylpyrimidine/phosphomethylpyrimidine kinase: APA01_13250.
3. 4-Amino-2-methyl-5-(phosphooxymethyl)pyrimidine => 4-Amino-5-hydroxymethyl-2-methylpyrimidine diphosphate. Reaction R04509 (APA01_13250), as in step 7 of module M00895.
4. 4-Amino-5-hydroxymethyl-2-methylpyrimidine diphosphate + 4-Methyl-5-(2-phosphooxyethyl)thiazole => Thiamin monophosphate. 4-Amino-5-hydroxymethyl-2-methylpyrimidine diphosphate + 4-Methyl-5-(2-phosphooxyethyl)thiazole <=> Diphosphate + Thiamin monophosphate (R03223, EC 2.5.1.3). Catalysed by thiamine-phosphate pyrophosphorylase: APA01_02610, APA01_11030.

[Further reactions]
- Thiamin diphosphate => Thiamin triphosphate. Thiamin diphosphate + ADP <=> Thiamin triphosphate + AMP (R11319, EC 2.7.4.3). Catalysed by adenylate kinase: APA01_09520.
- D-Glyceraldehyde 3-phosphate + Pyruvate => 1-Deoxy-D-xylulose 5-phosphate. Pyruvate + D-Glyceraldehyde 3-phosphate <=> 1-Deoxy-D-xylulose 5-phosphate + CO2 (R05636, EC 2.2.1.7). Catalysed by 1-deoxy-D-xylulose-5-phosphate synthase: APA01_03970, APA01_14940.
- [Enzyme]-cysteine + L-Cysteine => [Enzyme]-S-sulfanylcysteine. [Enzyme]-cysteine + L-Cysteine <=> [Enzyme]-S-sulfanylcysteine + L-Alanine (R07460, EC 2.8.1.7). Catalysed by cysteine desulfurase: nifS (APA01_26010), nifS (APA01_26020).
